One subsystem of model (cdalldorf/coralme), a genome-scale metabolic model of an organism or community that the file does not name: 194 reactions and 213 genes (part 1 of 2).
The model file names no subsystems; reactions are grouped by the subsystem or pathway that their identifiers have in BiGG, VMH, KEGG or MetaCyc, so a group may be only a fragment of its pathway.

- 2-Acyl-sn-glycero-3-phosphoethanolamine (n-C14:0) [periplasm] → 2-Acyl-sn-glycero-3-phosphoethanolamine (n-C14:0) [cytosol]. 2-Acyl-sn-glycero-3-phosphoethanolamine (n-C14:0) transporter via facilitated diffusion (periplasm), encoded by G_PA14_21750 [JHW37_08335].
- 2-Acyl-sn-glycero-3-phosphoethanolamine (n-C14:1) [periplasm] → 2-Acyl-sn-glycero-3-phosphoethanolamine (n-C14:1) [cytosol]. 2-Acyl-sn-glycero-3-phosphoethanolamine (n-C14:1) transporter via facilitated diffusion (periplasm), encoded by G_PA14_21750 [JHW37_08335].
- 2-Acyl-sn-glycero-3-phosphoglycerol (n-C14:0) [periplasm] → 2-Acyl-sn-glycero-3-phosphoglycerol (n-C14:0) [cytosol]. 2-Acyl-sn-glycero-3-phosphoglycerol (n-C14:0) transporter via facilitated diffusion (periplasm), encoded by G_PA14_21750 [JHW37_08335].
- 2-Acyl-sn-glycero-3-phosphoglycerol (n-C14:1) [periplasm] → 2-Acyl-sn-glycero-3-phosphoglycerol (n-C14:1) [cytosol]. 2-Acyl-sn-glycero-3-phosphoglycerol (n-C14:1) transporter via facilitated diffusion (periplasm), encoded by G_PA14_21750 [JHW37_08335].
- 2-Dehydro-D-gluconate [periplasm] + H+ [periplasm] → 2-Dehydro-D-gluconate [cytosol] + H+ [cytosol]. 2 ketogluconate transporter, encoded by G_PA14_35330 [JHW37_14250].
- 3,4-Dihydroxybenzoate [periplasm] + H+ [periplasm] ⇌ 3,4-Dihydroxybenzoate [cytosol] + H+ [cytosol]. 3,4DHBZ1t LPAREN pp RPAREN, encoded by G_PA14_02900 [JHW37_01135].
- 3-Methylbutanoic acid [periplasm] + H+ [periplasm] → 3-Methylbutanoic acid [cytosol] + H+ [cytosol]. H+/Isovalerate symport (periplasm), no gene assigned.
- 3-Oxoadipate [periplasm] + H+ [periplasm] ⇌ 3-Oxoadipate [cytosol] + H+ [cytosol]. 3OXOADPt LPAREN pp RPAREN, encoded by G_PA14_02810 [JHW37_01105].
- 4-Aminobutanoate [periplasm] + H+ [periplasm] → 4-Aminobutanoate [cytosol] + H+ [cytosol]. 4-aminobutyrate transport in via proton symport (periplasm), encoded by G_PA14_01580 [JHW37_00650].
- N-Acetyl-D-glucosamine [periplasm] + Phosphoenolpyruvate [cytosol] → N-Acetyl-D-glucosamine 6-phosphate [cytosol] + Pyruvate [cytosol]. N-Acetyl-D-glucosamine transport via PEP:Pyr PTS  (periplasm) (EC 2.7.3.9), encoded by G_PA14_04410 [JHW37_01575] and G_PA14_15780 [JHW37_05985] and G_PA14_57980 [JHW37_23890] and G_PA14_15790 [JHW37_05990].
- H+ [periplasm] + Pyruvate [periplasm] ⇌ H+ [cytosol] + Pyruvate [cytosol]. Pyruvate reversible transport via proton symport (periplasm), no gene assigned.
- Cis-Aconitate [periplasm] → Cis-Aconitate [cytosol]. Cisaconitate transport periplasm, encoded by G_PA14_54540 [JHW37_22615] and G_PA14_54570 [JHW37_22625] and G_PA14_54550 [JHW37_22620].
- Acetate [periplasm] + Sodium [periplasm] ⇌ Acetate [cytosol] + Sodium [cytosol]. Na+/Acetate symport (periplasm), encoded by G_PA14_22350 [JHW37_08520].
- Adenine [periplasm] + H+ [periplasm] ⇌ Adenine [cytosol] + H+ [cytosol]. Adenine transport via proton symport (reversible) (periplasm), encoded by G_PA14_62440 [JHW37_25375].
- 2-Oxoglutarate [periplasm] + H+ [periplasm] ⇌ 2-Oxoglutarate [cytosol] + H+ [cytosol]. 2-oxoglutarate reversible transport via symport (periplasm), encoded by G_PA14_72960 [JHW37_29590].
- L-Alanine [periplasm] + ATP [cytosol] + H2O [cytosol] → ADP [cytosol] + L-Alanine [cytosol] + H+ [cytosol] + Phosphate [cytosol]. L-alanine transport via ABC system (periplasm), encoded by G_PA14_09180 [JHW37_03530] or (G_PA14_09180 [JHW37_03530] and G_PA14_14370 [JHW37_05590]) or (G_PA14_09180 [JHW37_03530] and G_PA14_64280 [JHW37_26085]).
- D-Alanyl-D-alanine [periplasm] + ATP [cytosol] + H2O [cytosol] → ADP [cytosol] + D-Alanyl-D-alanine [cytosol] + H+ [cytosol] + Phosphate [cytosol]. D-alanyl-D-alanine (DalaDala) transport via ABC system (periplasm), encoded by (G_PA14_58420 [JHW37_24070] or G_PA14_58350 [JHW37_24040]) and G_PA14_58440 [JHW37_24075] and G_PA14_58450 [JHW37_24080] and G_PA14_58470 [JHW37_24085] and G_PA14_58490 [JHW37_24090].
- L-Alanine [periplasm] + Sodium [periplasm] → L-Alanine [cytosol] + Sodium [cytosol]. L-alanine transport in via sodium symport (periplasm), encoded by G_PA14_35460 [JHW37_14300] or G_PA14_31800 [JHW37_13190] or G_PA14_17250 [JHW37_06655].
- Allantoin [periplasm] + H+ [periplasm] ⇌ Allantoin [cytosol] + H+ [cytosol]. Allantoin transport in via proton symport (periplasm), encoded by G_PA14_06230 [JHW37_02280].
- L-Arabinose [cytosol] + H+ [periplasm] → L-Arabinose [periplasm] + H+ [cytosol]. L-arabinose transport via proton antiport (periplasm), encoded by G_PA14_10750 [JHW37_04060].
- L-Arginine [periplasm] + ATP [cytosol] + H2O [cytosol] → ADP [cytosol] + L-Arginine [cytosol] + H+ [cytosol] + Phosphate [cytosol]. L-arginine transport via ABC system (periplasm) (EC 3.6.3.21, 3.6.3.-), encoded by G_PA14_26210 [JHW37_21850] and G_PA14_52770 [JHW37_21860] and G_PA14_52780 [JHW37_21865] and G_PA14_52790 [JHW37_21870].
- L-Arginine [periplasm] + Ornithine [cytosol] ⇌ L-Arginine [cytosol] + Ornithine [periplasm]. Arginine/ornithine antiporter (periplasm), encoded by G_PA14_68300 [JHW37_27690] or G_PA14_48850 [JHW37_19600].
- Agmatine [cytosol] + L-Arginine [periplasm] ⇌ Agmatine [periplasm] + L-Arginine [cytosol]. Arginine/agmatine antiport (periplasm), encoded by G_PA14_41010 [JHW37_16445].
- ATP [cytosol] + H2O [cytosol] + Ornithine [periplasm] → ADP [cytosol] + H+ [cytosol] + Ornithine [cytosol] + Phosphate [cytosol]. Ornithine transport via ABC system (periplasm) (EC 3.6.3.21, 3.6.3.-), encoded by (G_PA14_26210 [JHW37_21850] and G_PA14_52770 [JHW37_21860] and G_PA14_52780 [JHW37_21865] and G_PA14_52790 [JHW37_21870]) or (G_PA14_68090 [JHW37_27545] and G_PA14_68080 [JHW37_27540] and G_PA14_68070 [JHW37_27535] and G_PA14_68060 [JHW37_27530]).
- L-Aspartate [periplasm] + ATP [cytosol] + H2O [cytosol] → ADP [cytosol] + L-Aspartate [cytosol] + H+ [cytosol] + Phosphate [cytosol]. L-aspartate transport via ABC system (periplasm) (EC 3.6.3.21, 3.6.3.-), encoded by G_PA14_46910 [JHW37_18935] and G_PA14_46920 [JHW37_18940] and G_PA14_46950 [JHW37_18950] and G_PA14_46930 [JHW37_18945].
- ATP [cytosol] + Butanesulfonate [periplasm] + H2O [cytosol] → ADP [cytosol] + Butanesulfonate [cytosol] + H+ [cytosol] + Phosphate [cytosol]. Butanesulfonate transport via ABC system (periplasm) (EC 3.6.3.-, 3.6.3.36), encoded by G_PA14_12920 [JHW37_04930] and G_PA14_12940 [JHW37_04935] and G_PA14_12960 [JHW37_04940].
- Butyrate (n-C4:0) [periplasm] + H+ [periplasm] ⇌ Butyrate (n-C4:0) [cytosol] + H+ [cytosol]. Butyrate transport via proton symport, reversible (periplasm), encoded by G_PA14_38610 [JHW37_15550].
- Benzoate [periplasm] + H+ [periplasm] → Benzoate [cytosol] + H+ [cytosol]. Benzoate transport in via proton symport (periplasm), encoded by G_PA14_64750 [JHW37_26290].
- ATP [cytosol] + Cys-Gly [periplasm] + H2O [cytosol] → ADP [cytosol] + Cys-Gly [cytosol] + H+ [cytosol] + Phosphate [cytosol]. L-Cysteinylglycine (Cys-Gly) transport via ABC system (periplasm), encoded by (G_PA14_58420 [JHW37_24070] or G_PA14_58350 [JHW37_24040]) and G_PA14_58440 [JHW37_24075] and G_PA14_58450 [JHW37_24080] and G_PA14_58470 [JHW37_24085] and G_PA14_58490 [JHW37_24090].
- ATP [cytosol] + Choline [periplasm] + H2O [cytosol] → ADP [cytosol] + Choline [cytosol] + H+ [cytosol] + Phosphate [cytosol]. Choline transport via ABC system (periplasm) (EC 3.6.3.32), encoded by (G_PA14_13580 [JHW37_05150] and (G_PA14_13590 [JHW37_05155] or G_PA14_13610 [JHW37_05165]) and G_PA14_13600 [JHW37_05160]) or (G_PA14_71000 [JHW37_28760] and G_PA14_71020 [JHW37_28765] and G_PA14_71030 [JHW37_28770]).
- Choline [periplasm] + H+ [periplasm] → Choline [cytosol] + H+ [cytosol]. Choline transport via proton symport (periplasm), encoded by G_PA14_12990 [JHW37_04955] or G_PA14_70980 [JHW37_28755] or G_PA14_69850 [JHW37_28290].
- Citrate [periplasm] + H+ [periplasm] → Citrate [cytosol] + H+ [cytosol]. Citrate proton symport periplasm, encoded by G_PA14_72280 [JHW37_29315] or G_PA14_72170 [JHW37_29275].
- CO2 [periplasm] ⇌ CO2 [cytosol]. CO2 transporter via diffusion (periplasm), encoded by PA_s0001.
- ATP [cytosol] + L-Carnitine [periplasm] + H2O [cytosol] → ADP [cytosol] + L-Carnitine [cytosol] + H+ [cytosol] + Phosphate [cytosol]. L-carnitine transport via ABC system (periplasm) (EC 3.6.3.32), encoded by (G_PA14_13580 [JHW37_05150] and (G_PA14_13590 [JHW37_05155] or G_PA14_13610 [JHW37_05165]) and G_PA14_13600 [JHW37_05160]) or (G_PA14_71160 [JHW37_28820] and G_PA14_71000 [JHW37_28760] and G_PA14_71020 [JHW37_28765]).
- L-Carnitine [periplasm] + H+ [periplasm] ⇌ L-Carnitine [cytosol] + H+ [cytosol]. L-carnitine outward transport (H+ antiport), encoded by G_PA14_56470 [JHW37_23275].
- Cytosine [periplasm] + H+ [periplasm] → Cytosine [cytosol] + H+ [cytosol]. Cytosine transport in via proton symport (periplasm), encoded by G_PA14_05700 [JHW37_02090] or G_PA14_46100 [JHW37_18320] or G_PA14_67340 [JHW37_27200].
- ATP [cytosol] + Crotonobetaine [periplasm] + H2O [cytosol] → ADP [cytosol] + Crotonobetaine [cytosol] + H+ [cytosol] + Phosphate [cytosol]. Crotonobetaine transport via ABC system (periplasm) (EC 3.6.3.32), encoded by G_PA14_67280 [JHW37_27185] and G_PA14_67270 [JHW37_27180] and G_PA14_67400 [JHW37_27220].
- Crotonobetaine [periplasm] + H+ [periplasm] ⇌ Crotonobetaine [cytosol] + H+ [cytosol]. Cronobetaine outward transport (H+ antiport), encoded by G_PA14_56470 [JHW37_23275].
- Cyanate [periplasm] + H+ [periplasm] → Cyanate [cytosol] + H+ [cytosol]. Cyanate transport via proton symport (periplasm), encoded by G_PA14_32330 [JHW37_13360].
- D-Alanine [periplasm] + H+ [periplasm] → D-Alanine [cytosol] + H+ [cytosol]. D-alanine transport in via proton symport (periplasm), no gene assigned.
- D Arabinose [cytosol] + H+ [periplasm] → D Arabinose [periplasm] + H+ [cytosol]. D-arabinose transport via proton antiport (periplasm), encoded by G_PA14_10750 [JHW37_04060].
- H+ [periplasm] + D-Lactate [periplasm] ⇌ H+ [cytosol] + D-Lactate [cytosol]. D-lactate transport via proton symport (periplasm) (EC 2.7.8.-), encoded by G_PA14_63080 [JHW37_25645].
- Deoxyribose [periplasm] + H+ [periplasm] ⇌ Deoxyribose [cytosol] + H+ [cytosol]. Deoxy D ribose transport via proton symport periplasm, no gene assigned.
- ATP [cytosol] + Ethanesulfonate [periplasm] + H2O [cytosol] → ADP [cytosol] + Ethanesulfonate [cytosol] + H+ [cytosol] + Phosphate [cytosol]. Ethanesulfonate transport via ABC system (periplasm) (EC 3.6.3.-, 3.6.3.36), encoded by G_PA14_12920 [JHW37_04930] and G_PA14_12940 [JHW37_04935] and G_PA14_12960 [JHW37_04940].
- Ethanol [periplasm] ⇌ Ethanol [cytosol]. Ethanol reversible transport via diffusion (periplasm), encoded by PA_s0001.
- ATP [cytosol] + Enterochelin [cytosol] + H2O [cytosol] → ADP [cytosol] + Enterochelin [periplasm] + H+ [cytosol] + Phosphate [cytosol]. Enterochelin transport2 via ABC system periplasm, no gene assigned.
- Enterochelin [cytosol] + H+ [periplasm] → Enterochelin [periplasm] + H+ [cytosol]. Enterochelin transport (secretion), encoded by G_PA14_29210 [JHW37_18595] or G_PA14_61170 [JHW37_24770].
- Fumarate [periplasm] + 2 H+ [periplasm] → Fumarate [cytosol] + 2 H+ [cytosol]. Fumarate transport via proton symport (2 H) (periplasm), encoded by G_PA14_01460 [JHW37_00600] or G_PA14_49130 [JHW37_19660].
- ATP [cytosol] + Sn-Glycero-3-phosphocholine [periplasm] + H2O [cytosol] → ADP [cytosol] + Sn-Glycero-3-phosphocholine [cytosol] + H+ [cytosol] + Phosphate [cytosol]. Sn-glycerol-3-phosphocholine transport via ABC system (periplasm), no gene assigned.
- ATP [cytosol] + Sn-Glycero-3-phosphoethanolamine [periplasm] + H2O [cytosol] → ADP [cytosol] + Sn-Glycero-3-phosphoethanolamine [cytosol] + H+ [cytosol] + Phosphate [cytosol]. Sn-glycerol-3-phosphoethanolamine transport via ABC system (periplasm), no gene assigned.
- ATP [cytosol] + Glycerophosphoglycerol [periplasm] + H2O [cytosol] → ADP [cytosol] + Glycerophosphoglycerol [cytosol] + H+ [cytosol] + Phosphate [cytosol]. Sn-glycerol-3-phosphoglycerol transport via ABC system (periplasm), no gene assigned.
- ATP [cytosol] + Sn-Glycero-3-phospho-1-inositol [periplasm] + H2O [cytosol] → ADP [cytosol] + Sn-Glycero-3-phospho-1-inositol [cytosol] + H+ [cytosol] + Phosphate [cytosol]. Sn-glycerol-3-phosphoethanolamine transport via ABC system (periplasm), no gene assigned.
- ATP [cytosol] + Glycerophosphoserine [periplasm] + H2O [cytosol] → ADP [cytosol] + Glycerophosphoserine [cytosol] + H+ [cytosol] + Phosphate [cytosol]. Sn-glycerol-3-phosphoserine transport via ABC system (periplasm), no gene assigned.
- ATP [cytosol] + D-Galactose [periplasm] + H2O [cytosol] → ADP [cytosol] + D-Galactose [cytosol] + H+ [cytosol] + Phosphate [cytosol]. D-galactose transport via ABC system (periplasm) (EC 3.6.3.17), no gene assigned.
- D-Galactonate [periplasm] + H+ [periplasm] → D-Galactonate [cytosol] + H+ [cytosol]. D-galactonate transport via proton symport (periplasm), encoded by G_PA14_36120 [JHW37_14555].
- D-Galactarate [periplasm] + H+ [periplasm] ⇌ D-Galactarate [cytosol] + H+ [cytosol]. D-galactarte transport via proton symport, reversible (periplasm), encoded by G_PA14_36080 [JHW37_14535] or G_PA14_36120 [JHW37_14555].
- D-Galacturonate [periplasm] + H+ [periplasm] ⇌ D-Galacturonate [cytosol] + H+ [cytosol]. D-galacturonate transport via proton symport, reversible (periplasm), encoded by (G_PA14_68290 [JHW37_27685] and G_PA14_68260 [JHW37_27675] and G_PA14_68280 [JHW37_27680]) or (G_PA14_15180 [JHW37_05880] and G_PA14_15190 [JHW37_05885] and G_PA14_15200 [JHW37_05890]).
- ATP [cytosol] + D-Glucose [periplasm] + H2O [cytosol] → ADP [cytosol] + D-Glucose [cytosol] + H+ [cytosol] + Phosphate [cytosol]. D-glucose transport via ABC system (periplasm) (EC 3.6.3.17), encoded by G_PA14_22980 [JHW37_08750] and G_PA14_22990 [JHW37_08755] and G_PA14_23000 [JHW37_08760] and G_PA14_23010 [JHW37_08765].
- D-Gluconate [periplasm] + H+ [periplasm] ⇌ D-Gluconate [cytosol] + H+ [cytosol]. D-gluconate transport via proton symport, reversible (periplasm), encoded by G_PA14_34630 [JHW37_14055].
- D-Glucarate [periplasm] + H+ [periplasm] ⇌ D-Glucarate [cytosol] + H+ [cytosol]. D-glucarate transport via proton symport, reversible (periplasm), encoded by G_PA14_36080 [JHW37_14535] or G_PA14_36120 [JHW37_14555].
- D-Glucuronate [periplasm] + H+ [periplasm] ⇌ D-Glucuronate [cytosol] + H+ [cytosol]. D-glucuronate transport via proton symport, reversible (periplasm), encoded by (G_PA14_68290 [JHW37_27685] and G_PA14_68260 [JHW37_27675] and G_PA14_68280 [JHW37_27680]) or (G_PA14_15180 [JHW37_05880] and G_PA14_15190 [JHW37_05885] and G_PA14_15200 [JHW37_05890]).
- ATP [cytosol] + L-Glutamate [periplasm] + H2O [cytosol] → ADP [cytosol] + L-Glutamate [cytosol] + H+ [cytosol] + Phosphate [cytosol]. L-glutamate transport via ABC system (periplasm) (EC 3.6.3.21, 3.6.3.-), encoded by G_PA14_46910 [JHW37_18935] and G_PA14_46920 [JHW37_18940] and G_PA14_46950 [JHW37_18950] and G_PA14_46930 [JHW37_18945].
- L-Glutamate [periplasm] + Sodium [periplasm] → L-Glutamate [cytosol] + Sodium [cytosol]. Na+/glutamate symport (periplasm), encoded by G_PA14_23160 [JHW37_08820].
- D-Glyceraldehyde [periplasm] ⇌ D-Glyceraldehyde [cytosol]. Glyceraldehyde facilitated diffusion (periplasm), encoded by G_PA14_17980 [JHW37_06965].
- ATP [cytosol] + Glycine betaine [periplasm] + H2O [cytosol] → ADP [cytosol] + Glycine betaine [cytosol] + H+ [cytosol] + Phosphate [cytosol]. Glycine betaine transport via ABC system (periplasm) (EC 3.6.3.32), encoded by (G_PA14_13580 [JHW37_05150] and (G_PA14_13590 [JHW37_05155] or G_PA14_13610 [JHW37_05165]) and G_PA14_13600 [JHW37_05160]) or (G_PA14_71000 [JHW37_28760] and G_PA14_71020 [JHW37_28765] and G_PA14_71030 [JHW37_28770]) or (G_PA14_22330 [JHW37_08510] and G_PA14_71000 [JHW37_28760] and G_PA14_71020 [JHW37_28765]).
- Glycine betaine [periplasm] + H+ [periplasm] → Glycine betaine [cytosol] + H+ [cytosol]. Glycine betaine transport via proton symport (periplasm), no gene assigned.
- ATP [cytosol] + Glycerol 2-phosphate [periplasm] + H2O [cytosol] → ADP [cytosol] + Glycerol 2-phosphate [cytosol] + H+ [cytosol] + Phosphate [cytosol]. Sn-Glycerol 2-phosphate transport via ABC system (periplasm), encoded by G_PA14_34390 [JHW37_14005] or G_PA14_69130 [JHW37_28020].
- ATP [cytosol] + Glycerol 3-phosphate [periplasm] + H2O [cytosol] → ADP [cytosol] + Glycerol 3-phosphate [cytosol] + H+ [cytosol] + Phosphate [cytosol]. Sn-Glycerol 3-phosphate transport via ABC system (periplasm) (EC 3.6.3.20), encoded by G_PA14_34390 [JHW37_14005] or G_PA14_69130 [JHW37_28020].
- Glycerol 3-phosphate [periplasm] + Phosphate [cytosol] → Glycerol 3-phosphate [cytosol] + Phosphate [periplasm]. Glycerol-3-phosphate : phosphate antiporter (periplasm), encoded by G_PA14_69130 [JHW37_28020].
- Glycerol [cytosol] ⇌ Glycerol [periplasm]. Glycerol transport via channel (periplasm), encoded by G_PA14_17980 [JHW37_06965].
- Glycine [periplasm] + H+ [periplasm] → Glycine [cytosol] + H+ [cytosol]. Glycine transport in via proton symport (periplasm), encoded by G_PA14_54040 [JHW37_22430].
- Glycine [periplasm] + Sodium [periplasm] → Glycine [cytosol] + Sodium [cytosol]. Glycine transport in via sodium symport (periplasm), encoded by G_PA14_35460 [JHW37_14300].
- Guanine [periplasm] + H+ [periplasm] → Guanine [cytosol] + H+ [cytosol]. Guanine transport in via proton symport (periplasm), encoded by G_PA14_44950 [JHW37_17855] or G_PA14_44800 [JHW37_17820] or G_PA14_04610 [JHW37_01645].
- H2O [periplasm] ⇌ H2O [cytosol]. H2O transport via diffusion (periplasm), encoded by G_PA14_11660 [JHW37_04470] or PA_s0001.
- H2 [periplasm] ⇌ H2 [cytosol]. Hydrogen transport diffusion (periplasm), no gene assigned.
- H+ [periplasm] + Hexanoate (n-C6:0) [periplasm] ⇌ H+ [cytosol] + Hexanoate (n-C6:0) [cytosol]. Hexanoate transport via proton symport, reversible (periplasm), encoded by G_PA14_38610 [JHW37_15550].
- H+ [periplasm] + L-Histidine [periplasm] ⇌ H+ [cytosol] + L-Histidine [cytosol]. L-histidine reversible transport via proton symport (periplasm), encoded by G_PA14_37630 [JHW37_15175].
- H+ [periplasm] + L-Homoserine [cytosol] → H+ [cytosol] + L-Homoserine [periplasm]. L-homoserineserine efflux via proton symport, encoded by G_PA14_46700 [JHW37_18840] or G_PA14_69310 [JHW37_28095].
- H+ [periplasm] + Isocitrate [periplasm] ⇌ H+ [cytosol] + Isocitrate [cytosol]. Isocitrate transport in via proton symport, encoded by G_PA14_56470 [JHW37_23275] or G_PA14_72170 [JHW37_29275].
- ATP [cytosol] + H2O [cytosol] + L-Isoleucine [periplasm] → ADP [cytosol] + H+ [cytosol] + L-Isoleucine [cytosol] + Phosphate [cytosol]. L-isoleucine transport via ABC system (periplasm), encoded by (G_PA14_50560 [JHW37_20185] and G_PA14_50550 [JHW37_20180] and G_PA14_50540 [JHW37_20175] and G_PA14_50530 [JHW37_20170] and G_PA14_50520 [JHW37_20165]) or (G_PA14_64860 [JHW37_26330] and G_PA14_64870 [JHW37_26335] and G_PA14_64890 [JHW37_26345] and G_PA14_64900 [JHW37_26350] and G_PA14_64880 [JHW37_26340]) or G_PA14_14100 [JHW37_05480].
- H+ [periplasm] + L-Isoleucine [periplasm] ⇌ H+ [cytosol] + L-Isoleucine [cytosol]. L-isoleucine reversible transport via proton symport (periplasm), encoded by G_PA14_39050 [JHW37_15705] or G_PA14_43920 [JHW37_17440].
- H+ [periplasm] + Indole [periplasm] ⇌ H+ [cytosol] + Indole [cytosol]. Indole transport via proton symport, reversible (periplasm), encoded by G_PA14_71710 [JHW37_29050].
- ATP [cytosol] + H2O [cytosol] + Isethionic acid [periplasm] → ADP [cytosol] + H+ [cytosol] + Isethionic acid [cytosol] + Phosphate [cytosol]. Isethionate transport via ABC system (periplasm) (EC 3.6.3.-, 3.6.3.36), encoded by G_PA14_12920 [JHW37_04930] and G_PA14_12940 [JHW37_04935] and G_PA14_12960 [JHW37_04940].
- H+ [periplasm] + Lactose [cytosol] → H+ [cytosol] + Lactose [periplasm]. Lactose transport via proton aniport (periplasm), encoded by G_PA14_10750 [JHW37_04060].
- ATP [cytosol] + H2O [cytosol] + L-Leucine [periplasm] → ADP [cytosol] + H+ [cytosol] + L-Leucine [cytosol] + Phosphate [cytosol]. L-leucine transport via ABC system (periplasm), encoded by (G_PA14_50560 [JHW37_20185] and G_PA14_50550 [JHW37_20180] and G_PA14_50540 [JHW37_20175] and G_PA14_50530 [JHW37_20170] and G_PA14_50520 [JHW37_20165]) or G_PA14_14100 [JHW37_05480] or (G_PA14_64860 [JHW37_26330] and G_PA14_64870 [JHW37_26335] and G_PA14_64890 [JHW37_26345] and G_PA14_64900 [JHW37_26350] and G_PA14_64880 [JHW37_26340]).
- H+ [periplasm] + L-Leucine [periplasm] ⇌ H+ [cytosol] + L-Leucine [cytosol]. L-leucine reversible transport via proton symport (periplasm), encoded by G_PA14_39050 [JHW37_15705] or G_PA14_43920 [JHW37_17440].
- H+ [periplasm] + L-Lactate [periplasm] ⇌ H+ [cytosol] + L-Lactate [cytosol]. L-lactate reversible transport via proton symport (periplasm) (EC 2.7.8.-), encoded by G_PA14_63080 [JHW37_25645].
- 2 H+ [periplasm] + L-Malate [periplasm] → 2 H+ [cytosol] + L-Malate [cytosol]. Malate transport via proton symport (2 H) (periplasm), encoded by G_PA14_01460 [JHW37_00600] or G_PA14_49130 [JHW37_19660].
- ATP [cytosol] + H2O [cytosol] + Maltohexaose [periplasm] → ADP [cytosol] + H+ [cytosol] + Maltohexaose [cytosol] + Phosphate [cytosol]. Maltohexaose transport via ABC system (periplasm) (EC 3.6.3.-), encoded by G_PA14_34370 [JHW37_14000].
- Methanol [periplasm] ⇌ Methanol [cytosol]. Methanol reversible transport via diffusion (periplasm), encoded by PA_s0001.
- H+ [periplasm] + Mn2+ [periplasm] → H+ [cytosol] + Mn2+ [cytosol]. Manganese (Mn+2) transport in via proton symport (periplasm), encoded by G_PA14_56340 [JHW37_23230].
- ATP [cytosol] + H2O [cytosol] + Methanesulfonate [periplasm] → ADP [cytosol] + H+ [cytosol] + Methanesulfonate [cytosol] + Phosphate [cytosol]. Methanesulfonate transport via ABC system (periplasm) (EC 3.6.3.-, 3.6.3.36), encoded by G_PA14_12920 [JHW37_04930] and G_PA14_12940 [JHW37_04935] and G_PA14_12960 [JHW37_04940].
- 2 H+ [periplasm] + Oxaloacetate [periplasm] → 2 H+ [cytosol] + Oxaloacetate [cytosol]. Oxaloacetate transport via proton symport 2 H  periplasm, encoded by G_PA14_49130 [JHW37_19660] or G_PA14_01460 [JHW37_00600].
- 2 H+ [periplasm] + Orotate [periplasm] → 2 H+ [cytosol] + Orotate [cytosol]. Orotate transport via proton symport (2 H) (periplasm), encoded by G_PA14_01460 [JHW37_00600] or G_PA14_49130 [JHW37_19660].
- ATP [cytosol] + H2O [cytosol] + 1,2-didodecanoyl-sn-glycerol 3-phosphate [cytosol] → ADP [cytosol] + H+ [cytosol] + 1,2-didodecanoyl-sn-glycerol 3-phosphate [periplasm] + Phosphate [cytosol]. Phosphatidate transport via ABC system (n-C12:0, periplasm) (EC 3.6.3.-), encoded by G_PA14_66080 [JHW37_26735].
- ATP [cytosol] + H2O [cytosol] + 1,2-ditetradecanoyl-sn-glycerol 3-phosphate [cytosol] → ADP [cytosol] + H+ [cytosol] + 1,2-ditetradecanoyl-sn-glycerol 3-phosphate [periplasm] + Phosphate [cytosol]. Phosphatidate transport via ABC system (n-C14:0, periplasm) (EC 3.6.3.-), encoded by G_PA14_66080 [JHW37_26735].
- ATP [cytosol] + H2O [cytosol] + 1,2-ditetradec-7-enoyl-sn-glycerol 3-phosphate [cytosol] → ADP [cytosol] + H+ [cytosol] + 1,2-ditetradec-7-enoyl-sn-glycerol 3-phosphate [periplasm] + Phosphate [cytosol]. Phosphatidate transport via ABC system (n-C14:1, periplasm) (EC 3.6.3.-), encoded by G_PA14_66080 [JHW37_26735].
- ATP [cytosol] + H2O [cytosol] + 1,2-dihexadecanoyl-sn-glycerol 3-phosphate [cytosol] → ADP [cytosol] + H+ [cytosol] + 1,2-dihexadecanoyl-sn-glycerol 3-phosphate [periplasm] + Phosphate [cytosol]. Phosphatidate transport via ABC system (n-C16:0, periplasm) (EC 3.6.3.-), encoded by G_PA14_66080 [JHW37_26735].
- ATP [cytosol] + H2O [cytosol] + 1,2-dihexadec-9-enoyl-sn-glycerol 3-phosphate [cytosol] → ADP [cytosol] + H+ [cytosol] + 1,2-dihexadec-9-enoyl-sn-glycerol 3-phosphate [periplasm] + Phosphate [cytosol]. Phosphatidate transport via ABC system (n-C16:1, periplasm) (EC 3.6.3.-), encoded by G_PA14_66080 [JHW37_26735].
- ATP [cytosol] + H2O [cytosol] + 1,2-dioctadecanoyl-sn-glycerol 3-phosphate [cytosol] → ADP [cytosol] + H+ [cytosol] + 1,2-dioctadecanoyl-sn-glycerol 3-phosphate [periplasm] + Phosphate [cytosol]. Phosphatidate transport via ABC system (n-C18:0, periplasm) (EC 3.6.3.-), encoded by G_PA14_66080 [JHW37_26735].
- ATP [cytosol] + H2O [cytosol] + 1,2-dioctadec-11-enoyl-sn-glycerol 3-phosphate [cytosol] → ADP [cytosol] + H+ [cytosol] + 1,2-dioctadec-11-enoyl-sn-glycerol 3-phosphate [periplasm] + Phosphate [cytosol]. Phosphatidate transport via ABC system (n-C18:1, periplasm) (EC 3.6.3.-), encoded by G_PA14_66080 [JHW37_26735].
- ATP [cytosol] + H2O [cytosol] + Phosphatidylethanolamine (didodecanoyl, n-C12:0) [cytosol] → ADP [cytosol] + H+ [cytosol] + Phosphatidylethanolamine (didodecanoyl, n-C12:0) [periplasm] + Phosphate [cytosol]. Phosphatidylethanolamine transport via ABC system (n-C12:0, periplasm) (EC 3.6.3.-), encoded by G_PA14_66080 [JHW37_26735].
- ATP [cytosol] + H2O [cytosol] + Phosphatidylethanolamine (ditetradecanoyl, n-C14:0) [cytosol] → ADP [cytosol] + H+ [cytosol] + Phosphatidylethanolamine (ditetradecanoyl, n-C14:0) [periplasm] + Phosphate [cytosol]. Phosphatidylethanolamine transport via ABC system (n-C14:0, periplasm), encoded by G_PA14_22440 [JHW37_08550] or G_PA14_49970 [JHW37_19930].
- ATP [cytosol] + H2O [cytosol] + Phosphatidylethanolamine (ditetradec-7-enoyl, n-C14:1) [cytosol] → ADP [cytosol] + H+ [cytosol] + Phosphatidylethanolamine (ditetradec-7-enoyl, n-C14:1) [periplasm] + Phosphate [cytosol]. Phosphatidylethanolamine transport via ABC system (n-C14:1, periplasm), encoded by G_PA14_22440 [JHW37_08550] or G_PA14_49970 [JHW37_19930].

Subsystem: Transport, Inner Membrane